One subsystem of KBase model GCF_001854245.1, a genome-scale metabolic model of Desulfococcus multivorans: 11 reactions and 9 genes.
The model file names no subsystems; reactions are grouped by the subsystem or pathway that their identifiers have in BiGG, VMH, KEGG or MetaCyc, so a group may be only a fragment of its pathway.

1. ATP:pantothenate 4'-phosphotransferase, EC 2.7.1.33
   ATP + PAN ⇌ ADP + H+ + 4-phosphopantothenate  (cytosol)
   Genes: dmul_RS16310

2. (R)-4'-Phosphopantothenate:L-cysteine ligase, EC 6.3.2.5
   CTP + L-Cysteine + 4-phosphopantothenate → PPi + CMP + 2 H+ + (R)-4'-Phosphopantothenoyl-L-cysteine  (cytosol)
   Genes: dmul_RS11405

3. N-[(R)-4'-Phosphopantothenoyl]-L-cysteine carboxy-lyase, EC 4.1.1.36
   H+ + (R)-4'-Phosphopantothenoyl-L-cysteine → CO2 + Phosphopantetheine  (cytosol)
   Genes: dmul_RS11405

4. ATP:pantetheine-4'-phosphate adenylyltransferase, EC 2.7.7.3
   ATP + Phosphopantetheine ⇌ PPi + Dephospho-CoA  (cytosol)
   Genes: dmul_RS05165

5. ATP:dephospho-CoA 3'-phosphotransferase, EC 2.7.1.24
   ATP + Dephospho-CoA → ADP + CoA + H+  (cytosol)
   Genes: dmul_RS10545

6. (R)-4'-Phosphopantothenate:L-cysteine ligase, EC 6.3.2.5, 6.3.2.51
   ATP + L-Cysteine + 4-phosphopantothenate → PPi + AMP + 2 H+ + (R)-4'-Phosphopantothenoyl-L-cysteine  (cytosol)
   Genes: dmul_RS11405

7. (R)-Pantoate:NADP+ 2-oxidoreductase, EC 1.1.1.169
   NADP + Pantoate ⇌ NADPH + H+ + 2-Dehydropantoate  (cytosol)
   Genes: dmul_RS11525 or (dmul_RS15250 and dmul_RS12210)

8. 5,10-Methylenetetrahydrofolate:3-methyl-2-oxobutanoate hydroxymethyltransferase, EC 2.1.2.11
   H2O + 3-Methyl-2-oxobutanoate + 5-10-Methylenetetrahydrofolate ⇌ Tetrahydrofolate + 2-Dehydropantoate  (cytosol)
   Genes: dmul_RS15255

9. 2,3-Dihydroxy-3-methylbutanoate:NADP+ oxidoreductase (isomerizing), EC 1.1.1.86
   NADPH + H+ + ALCTT ⇌ NADP + 2,3-Dihydroxy-isovalerate  (cytosol)
   Genes: dmul_RS11525

10. 2,3-Dihydroxy-3-methylbutanoate hydro-lyase, EC 4.2.1.9
   2,3-Dihydroxy-isovalerate → H2O + 3-Methyl-2-oxobutanoate  (cytosol)
   Genes: dmul_RS11510

11. CoA:apo-[acyl-carrier-protein] pantetheinephosphotransferase, EC 2.7.8.-, 2.7.8.7
   CoA + apo-ACP → Adenosine 3-5-bisphosphate + ACP  (cytosol)

Genes: dmul_RS11405, dmul_RS11510, dmul_RS10545, dmul_RS05165, dmul_RS16310, dmul_RS11525, dmul_RS15250, dmul_RS12210, dmul_RS15255

Subsystem: Pantothenate and CoA biosynthesis